A KEGG organism pathway
Organism: Zymomonas mobilis subsp. pomaceae ATCC 29192 (Prokaryotes > Bacteria > Alphaproteobacteria > Zymomonas)
Derived from the reference map by orthology, which does not show that the pathway is active here.

[Reaction sequence 1]
Step 1: Pyruvate + Thiamin diphosphate => 2-(alpha-Hydroxyethyl)thiamine diphosphate. Pyruvate + Thiamin diphosphate <=> 2-(alpha-Hydroxyethyl)thiamine diphosphate + CO2 (R00014, EC 1.2.4.1). Catalysed by pyruvate dehydrogenase E1 component subunit alpha: Zymop_1505; pyruvate dehydrogenase E1 component subunit beta: Zymop_1506.
Step 2: 2-(alpha-Hydroxyethyl)thiamine diphosphate + Enzyme N6-(lipoyl)lysine <=> [Dihydrolipoyllysine-residue acetyltransferase] S-acetyldihydrolipoyllysine + Thiamin diphosphate (R03270, EC 1.2.4.1). Catalysed by pyruvate dehydrogenase E1 component subunit alpha: Zymop_1505; pyruvate dehydrogenase E1 component subunit beta: Zymop_1506.
Step 3: [Dihydrolipoyllysine-residue acetyltransferase] S-acetyldihydrolipoyllysine <=> Acetyl-CoA + Enzyme N6-(dihydrolipoyl)lysine. Acetyl-CoA + Enzyme N6-(dihydrolipoyl)lysine <=> CoA + [Dihydrolipoyllysine-residue acetyltransferase] S-acetyldihydrolipoyllysine (R02569, EC 2.3.1.12). Catalysed by pyruvate dehydrogenase E2 component (dihydrolipoyllysine-residue acetyltransferase): Zymop_0708.
  Alternative to steps 1-3: Pyruvate => Acetyl-CoA. Pyruvate + CoA + NAD+ <=> Acetyl-CoA + CO2 + NADH + H+ (R00209, EC 1.2.1.104). Catalysed by pyruvate dehydrogenase E1 component subunit alpha: Zymop_1505; pyruvate dehydrogenase E1 component subunit beta: Zymop_1506; dihydrolipoyl dehydrogenase: Zymop_0706; pyruvate dehydrogenase E2 component (dihydrolipoyllysine-residue acetyltransferase): Zymop_0708.
Step 4: Enzyme N6-(dihydrolipoyl)lysine <=> Enzyme N6-(lipoyl)lysine. Enzyme N6-(dihydrolipoyl)lysine + NAD+ <=> Enzyme N6-(lipoyl)lysine + NADH + H+ (R07618, EC 1.8.1.4). Catalysed by dihydrolipoyl dehydrogenase: Zymop_0706.

[Further reactions]
  Phosphoenolpyruvate => Oxaloacetate. Orthophosphate + Oxaloacetate <=> H2O + Phosphoenolpyruvate + CO2 (R00345, EC 4.1.1.31). Catalysed by phosphoenolpyruvate carboxylase: Zymop_1599.
  Phosphoenolpyruvate => Pyruvate. ATP + Pyruvate <=> ADP + Phosphoenolpyruvate (R00200, EC 2.7.1.40). Catalysed by pyruvate kinase: Zymop_1052.
  Acetyl-CoA + Formate <=> Pyruvate. Acetyl-CoA + Formate <=> CoA + Pyruvate (R00212, EC 2.3.1.54). Catalysed by formate C-acetyltransferase: Zymop_1543.
  Acetyl-CoA => (R)-2-Hydroxybutane-1,2,4-tricarboxylate. Acetyl-CoA + H2O + 2-Oxoglutarate <=> (R)-2-Hydroxybutane-1,2,4-tricarboxylate + CoA (R00271, EC 2.3.3.14). Catalysed by homocitrate synthase NifV: Zymop_1299.
  (S)-Malate <=> Pyruvate. (S)-Malate + NAD+ <=> Pyruvate + CO2 + NADH + H+ (R00214, EC 1.1.1.38). Catalysed by malate dehydrogenase (oxaloacetate-decarboxylating): Zymop_1191.
  Acetyl-CoA => Malonyl-CoA. ATP + Acetyl-CoA + HCO3- <=> ADP + Orthophosphate + Malonyl-CoA (R00742, EC 6.4.1.2). Catalysed by acetyl-CoA carboxylase, biotin carboxylase subunit: Zymop_0507; acetyl-CoA carboxylase carboxyl transferase subunit alpha: Zymop_0621; acetyl-CoA carboxylase carboxyl transferase subunit beta: Zymop_0636; acetyl-CoA carboxylase biotin carboxyl carrier protein: Zymop_0506.
  Acetyl-CoA => alpha-Isopropylmalate. alpha-Isopropylmalate + CoA <=> Acetyl-CoA + 3-Methyl-2-oxobutanoic acid + H2O (R01213, EC 2.3.3.13). Catalysed by 2-isopropylmalate synthase: Zymop_0364.
  Pyruvate <=> (R)-Lactate. (R)-Lactate + Quinone <=> Pyruvate + Hydroquinone (R11591, EC 1.1.5.12). Catalysed by D-lactate dehydrogenase (quinone): Zymop_0916.
  (R)-Lactate <=> Pyruvate. (R)-Lactate + NAD+ <=> Pyruvate + NADH + H+ (R00704, EC 1.1.1.28). Catalysed by D-lactate dehydrogenase (quinone): Zymop_0916; D-lactate dehydrogenase: Zymop_0072.
  Phosphoenolpyruvate => Pyruvate. Nucleoside triphosphate + Pyruvate <=> NDP + Phosphoenolpyruvate (R02320, EC 2.7.1.40). Catalysed by pyruvate kinase: Zymop_1052.
  (S)-Malate <=> Fumarate. (S)-Malate <=> Fumarate + H2O (R01082, EC 4.2.1.2). Catalysed by fumarate hydratase, class I: Zymop_0032.
  Ethanol <=> Acetaldehyde. Ethanol + NAD+ <=> Acetaldehyde + NADH + H+ (R00754, EC 1.1.1.1). Catalysed by S-(hydroxymethyl)glutathione dehydrogenase / alcohol dehydrogenase: Zymop_1395; alcohol dehydrogenase: Zymop_1514.
  (R)-S-Lactoylglutathione => (R)-Lactate. (R)-S-Lactoylglutathione + H2O <=> Glutathione + (R)-Lactate (R01736, EC 3.1.2.6). Catalysed by hydroxyacylglutathione hydrolase: Zymop_0474, Zymop_0486.
  (R)-S-Lactoylglutathione <=> Methylglyoxal. (R)-S-Lactoylglutathione <=> Glutathione + Methylglyoxal (R02530, EC 4.4.1.5). Catalysed by lactoylglutathione lyase: Zymop_0485.

[Compounds on the reference map, across all species]
Pyruvate; Acetyl-CoA; Acetate; Oxaloacetate; Succinate; Formate; Thiamin diphosphate; Phosphoenolpyruvate; Malonyl-CoA; Acetaldehyde; Fumarate; (S)-Malate; (S)-Lactate; Acetyl phosphate; (R)-Lactate; Acetoacetyl-CoA; (S)-Lactaldehyde; Ethanol; Methylglyoxal; (R)-Lactaldehyde; (R)-2-Hydroxybutane-1,2,4-tricarboxylate; (R)-2-Ethylmalate; alpha-Isopropylmalate; Acetylenedicarboxylate; (R)-S-Lactoylglutathione; 2-Hydroxyethylenedicarboxylate; 2-(alpha-Hydroxyethyl)thiamine diphosphate; Acetyl adenylate; 2-Propylmalate; Enzyme N6-(lipoyl)lysine; Enzyme N6-(dihydrolipoyl)lysine; [Dihydrolipoyllysine-residue acetyltransferase] S-acetyldihydrolipoyllysine

Name of this pathway: Pyruvate metabolism - Zymomonas mobilis subsp. pomaceae ATCC 29192
KEGG pathway zmp00620
Class: Metabolism > Carbohydrate metabolism

[Modules complete in this genome]
  Pyruvate oxidation, pyruvate => acetyl-CoA (M00307)

[Related pathways]
  Glycolysis / Gluconeogenesis; Citrate cycle (TCA cycle); Fatty acid biosynthesis; Alanine, aspartate and glutamate metabolism; Glycine, serine and threonine metabolism; Valine, leucine and isoleucine biosynthesis; Lysine biosynthesis; Glyoxylate and dicarboxylate metabolism; Propanoate metabolism; Butanoate metabolism; Nicotinate and nicotinamide metabolism
